Transport in an organism or community that the file does not name
Subsystem of Automatically generated model for Zebrafish-Full-wt - Zebrafish-Full-wt (SimonLammmm/ad-pd-retinoid), a genome-scale metabolic model of an organism or community that the file does not name. It holds 44 reactions.
The model file names no subsystems; reactions are grouped by the subsystem or pathway that their identifiers have in BiGG, VMH, KEGG or MetaCyc, so a group may be only a fragment of its pathway.

- Cu2+ [Golgi apparatus lumen] => Cu2+ [cytoplasm]. Transport of Copper [Golgi membrane], no gene assigned.
- Calcium [endoplasmic reticulum lumen] => Calcium [cytoplasm]. Transport of Calcium cation [endoplasmic reticulum membrane], no gene assigned.
- Calcium [extracellular space] => Calcium [cytoplasm]. Transport of Calcium cation [plasma membrane], no gene assigned.
- Oxidized thioredoxin [nucleoplasm] => Oxidized thioredoxin [cytoplasm]. Transport of Thioredoxin disulfide [nuclear membrane], no gene assigned.
- NMN [peroxisomal matrix] => NMN [cytoplasm]. Transport of Nicotinamide D-ribonucleotide [peroxisomal membrane], no gene assigned.
- 5htrp c [extracellular space] => 5htrp c [cytoplasm]. Transport of 5-Hydroxy-L-tryptophan [plasma membrane], no gene assigned.
- Adrnl c [extracellular space] => Adrnl c [cytoplasm]. Transport of L-Adrenaline [plasma membrane], no gene assigned.
- Pantetheine 4'-phosphate [extracellular space] => Pantetheine 4'-phosphate [cytoplasm]. Transport of Pantetheine 4'-phosphate [plasma membrane], no gene assigned.
- Beta-D-fructose [extracellular space] => Beta-D-fructose [cytoplasm]. Transport of beta-D-Fructose [plasma membrane], no gene assigned.
- Estriolglc c [extracellular space] => Estriolglc c [cytoplasm]. Transport of 16-Glucuronide-estriol [plasma membrane], no gene assigned.
- Arsenite [endoplasmic reticulum lumen] => Arsenite [cytoplasm]. Transport of Arsenite [endoplasmic reticulum membrane], no gene assigned.
- Tststeroneglc c [extracellular space] => Tststeroneglc c [cytoplasm]. Transport of Testosterone glucuronide [plasma membrane], no gene assigned.
- Andrstrnglc c [extracellular space] => Andrstrnglc c [cytoplasm]. Transport of Androsterone glucuronide [plasma membrane], no gene assigned.
- Ahandrostanglc c [extracellular space] => Ahandrostanglc c [cytoplasm]. Transport of Etiocholan-3alpha-ol-17-one 3-glucuronide [plasma membrane], no gene assigned.
- Phosphatidylserine [membrane] => Phosphatidylserine [mitochondrial inner membrane]. Transport of Phosphatidylserine [mitochondrial membrane], no gene assigned.
- Protoheme [cytoplasm] => Protoheme [extracellular space]. Transport of Heme [plasma membrane], no gene assigned.
- GTP [cytoplasm] => GTP [extracellular space]. Transport of GTP [plasma membrane], no gene assigned.
- CTP [cytoplasm] => CTP [extracellular space]. Transport of CTP [plasma membrane], no gene assigned.
- UTP [cytoplasm] => UTP [extracellular space]. Transport of UTP [plasma membrane], no gene assigned.
- Dimethylallyl diphosphate [peroxisomal matrix] => Dimethylallyl diphosphate [cytoplasm]. Transport of Dimethylallyl diphosphate [peroxisomal membrane], no gene assigned.
- Reduced thioredoxin [cytoplasm] => Reduced thioredoxin [nucleoplasm]. Transport of Thioredoxin [nuclear membrane], no gene assigned.
- DTTP [cytoplasm] => DTTP [extracellular space]. Transport of dTTP [plasma membrane], no gene assigned.
- L-Cystine [cytoplasm] => L-Cystine [extracellular space]. Transport of L-Cystine [plasma membrane], no gene assigned.
- Deoxyuridine [cytoplasm] => Deoxyuridine [mitochondrial matrix]. Transport of Deoxyuridine [mitochondrial membrane], no gene assigned.
- Xanthosine 5'-phosphate [cytoplasm] => Xanthosine 5'-phosphate [extracellular space]. Transport of Xanthosine 5'-phosphate [plasma membrane], no gene assigned.
- Dephospho-CoA [cytoplasm] => Dephospho-CoA [extracellular space]. Transport of Dephospho-CoA [plasma membrane], no gene assigned.
- R 5-Diphosphomevalonate C6H10O10P2 [cytoplasm] => R 5-Diphosphomevalonate C6H10O10P2 [peroxisomal matrix]. Transport of (R)-5-Diphosphomevalonate [peroxisomal membrane], no gene assigned.
- Ach c [extracellular space] => Ach c [cytoplasm]. Transport of Acetylcholine [plasma membrane], no gene assigned.
- Monoacylglycerol [cytoplasm] <=> 3 Monoacylglycerol [extracellular space]. Mono-acylglycerol transport, no gene assigned.
- L-Arginine [extracellular space] => L-Arginine [cytoplasm]. L-arginine transport via diffusion (extracellular to cytosol), no gene assigned.
- 2 Bicarbonate [cytoplasm] + Chloride [extracellular space] => 2 Bicarbonate [extracellular space] + Chloride [cytoplasm]. chloride transport via bicarbonate countertransport (1:2), no gene assigned.
- L-Carnitine [extracellular space] => L-Carnitine [cytoplasm]. L-carnitine transport via diffusion, irreversible, no gene assigned.
- Glycine [extracellular space] + L-Cysteine [cytoplasm] <=> Glycine [cytoplasm] + L-Cysteine [extracellular space]. L-cysteine/glycine reversible exchanger, no gene assigned.
- H+ [extracellular space] + D-Alanine [extracellular space] <=> proton [cytoplasm] + D-Alanine [cytoplasm]. D-alanine transport via proton symport, no gene assigned.
- Formate [mitochondrial matrix] <=> Formate [cytoplasm]. formate mitochondrial transport, no gene assigned.
- D-glucose [extracellular space] <=> D-glucose [cytoplasm]. glucose transport (uniport), no gene assigned.
- L-Lysine [extracellular space] => L-Lysine [cytoplasm]. L-lysine transport via diffusion (extracellular to cytosol), no gene assigned.
- O2 [cytoplasm] <=> O2 [endoplasmic reticulum lumen]. Exchange oxygen, endoplasmicreticulum, no gene assigned.
- Fe3+ [cytoplasm] => Fe3+ [extracellular space]. transport of ferrous iron into blood [cytosol], no gene assigned.
- H+ [mitochondrial intermembrane space] => H+ [mitochondrial matrix]. Uncoupling protein [mitochondria], no gene assigned.
- Fatty acid [cytoplasm] => R total [extracellular space]. transport of fatty acid[peroxisome], no gene assigned.
- ATP [cytoplasm] + Coenzyme A [cytoplasm] + R total [extracellular space] => Diphosphate [cytoplasm] + AMP [cytoplasm] + Acyl-CoA [cytoplasm]. [plasma membrane], no gene assigned.
- Ornithine [cytoplasm] => Ornithine [extracellular space]. Transport of L-Ornithine [plasma membrane], no gene assigned.
- Ornithine [extracellular space] => Ornithine [cytoplasm]. ornithine transport via diffusion (extracellular to cytosol), no gene assigned.